Fatty acid degradation, peroxisome in Pseudomonas aeruginosa PAO1
Subsystem of reference_database_700 (csiro/PLUM), a genome-scale metabolic model of Pseudomonas aeruginosa PAO1. It holds 3 reactions.
The model file names no subsystems; reactions are grouped by the subsystem or pathway that their identifiers have in BiGG, VMH, KEGG or MetaCyc, so a group may be only a fragment of its pathway.

reaction | equation | compartment | EC | gene rule | PMID
ACOADH161_9Z_m: Acyl-CoA dehydrogenase (16:1(9Z)) | Hexadecenoyl-CoA (n-C16:1CoA) + FAD → (2E,9Z)-hexadecadienoyl-CoA + FADH2 | mitochondrion | - | - | -
ECH183_2E9Z12Z_m: Enoyl-CoA hydratase (18:3(2E,9Z,12Z)) | (2E,9Z,12Z)-octadecatrienoyl-CoA + H2O → 3-hydroxy-(9Z,12Z)-octadecadienoyl-CoA | mitochondrion | - | - | -
KAT141_3OXO7Z_m: Beta-ketoacyl CoA thiolase (14:1 3-oxo-(7Z)) | 3-oxo-(7Z)-tetradecenoyl-CoA + CoA → (5Z)-dodecenoyl-CoA + Acetyl-CoA | mitochondrion | - | - | -